A KEGG organism pathway
Organism: Ferrovum myxofaciens (Prokaryotes > Bacteria > Betaproteobacteria > Ferrovum) (part 1 of 2)
Projected from a reference pathway through KEGG orthologs, so not all of it need apply to this organism.

Reaction sequence 1
Step 1: Pyruvate <=> (S)-2-Acetolactate. (S)-2-Acetolactate + CO2 <=> 2 Pyruvate (R00226, EC 2.2.1.6). Catalysed by acetolactate synthase I/II/III large subunit: HO273_03720; acetolactate synthase I/III small subunit: ilvN (HO273_03715).
Step 2: (S)-2-Acetolactate <=> 3-Hydroxy-3-methyl-2-oxobutanoic acid (R05071, EC 1.1.1.86). Catalysed by ketol-acid reductoisomerase: ilvC (HO273_03710).
Step 3: 3-Hydroxy-3-methyl-2-oxobutanoic acid <=> (R)-2,3-Dihydroxy-3-methylbutanoate. (R)-2,3-Dihydroxy-3-methylbutanoate + NADP+ <=> 3-Hydroxy-3-methyl-2-oxobutanoic acid + NADPH + H+ (R04440, EC 1.1.1.86). Catalysed by ketol-acid reductoisomerase: ilvC.
Alternative to steps 2-3: (S)-2-Acetolactate => (R)-2,3-Dihydroxy-3-methylbutanoate. (R)-2,3-Dihydroxy-3-methylbutanoate + NADP+ <=> (S)-2-Acetolactate + NADPH + H+ (R04439, EC 1.1.1.86). Catalysed by ketol-acid reductoisomerase: ilvC.
Step 4: (R)-2,3-Dihydroxy-3-methylbutanoate <=> 3-Methyl-2-oxobutanoic acid. (R)-2,3-Dihydroxy-3-methylbutanoate <=> 3-Methyl-2-oxobutanoic acid + H2O (R04441, EC 4.2.1.9). Catalysed by dihydroxy-acid dehydratase: ilvD (HO273_11575).
Step 5: 3-Methyl-2-oxobutanoic acid <=> L-Valine. L-Valine + 2-Oxoglutarate <=> 3-Methyl-2-oxobutanoic acid + L-Glutamate (R01214, EC 2.6.1.42). Catalysed by branched-chain amino acid aminotransferase: HO273_04620.
Step 6: New starting compound: 2-Oxobutanoate <=> (S)-2-Aceto-2-hydroxybutanoate. Pyruvate + 2-Oxobutanoate <=> (S)-2-Aceto-2-hydroxybutanoate + CO2 (R08648, EC 2.2.1.6). Catalysed by acetolactate synthase I/II/III large subunit: HO273_03720; acetolactate synthase I/III small subunit: ilvN.
Step 7: (S)-2-Aceto-2-hydroxybutanoate <=> (R)-3-Hydroxy-3-methyl-2-oxopentanoate (R05069, EC 1.1.1.86). Catalysed by ketol-acid reductoisomerase: ilvC.
Step 8: (R)-3-Hydroxy-3-methyl-2-oxopentanoate <=> (R)-2,3-Dihydroxy-3-methylpentanoate. (R)-2,3-Dihydroxy-3-methylpentanoate + NADP+ <=> (R)-3-Hydroxy-3-methyl-2-oxopentanoate + NADPH + H+ (R05068, EC 1.1.1.86). Catalysed by ketol-acid reductoisomerase: ilvC.
Step 9: (R)-2,3-Dihydroxy-3-methylpentanoate <=> (S)-3-Methyl-2-oxopentanoic acid. (R)-2,3-Dihydroxy-3-methylpentanoate <=> (S)-3-Methyl-2-oxopentanoic acid + H2O (R05070, EC 4.2.1.9). Catalysed by dihydroxy-acid dehydratase: ilvD.
Step 10: (S)-3-Methyl-2-oxopentanoic acid <=> L-Isoleucine. L-Isoleucine + 2-Oxoglutarate <=> (S)-3-Methyl-2-oxopentanoic acid + L-Glutamate (R02199, EC 2.6.1.42). Catalysed by branched-chain amino acid aminotransferase: HO273_04620.

Reaction sequence 2
Step 1: L-Glutamate <=> L-Glutamyl-tRNA(Glu). tRNA(Glu) + L-Glutamate + ATP <=> L-Glutamyl-tRNA(Glu) + Diphosphate + AMP (R05578, EC 6.1.1.17). Catalysed by glutamyl-tRNA synthetase: gltX (HO273_10355).
Step 2: L-Glutamyl-tRNA(Glu) <=> (S)-4-Amino-5-oxopentanoate. L-Glutamyl-tRNA(Glu) + NADPH + H+ <=> (S)-4-Amino-5-oxopentanoate + tRNA(Glu) + NADP+ (R04109, EC 1.2.1.70). Catalysed by glutamyl-tRNA reductase: HO273_05720.
Step 3: (S)-4-Amino-5-oxopentanoate <=> 5-Aminolevulinate. 5-Aminolevulinate <=> (S)-4-Amino-5-oxopentanoate (R02272, EC 5.4.3.8). Catalysed by glutamate-1-semialdehyde 2,1-aminomutase: hemL (HO273_08500).
Step 4: 5-Aminolevulinate <=> Porphobilinogen. 2 5-Aminolevulinate <=> Porphobilinogen + 2 H2O (R00036, EC 4.2.1.24). Catalysed by porphobilinogen synthase: hemB (HO273_08510).
Step 5: Porphobilinogen <=> Hydroxymethylbilane. 4 Porphobilinogen + H2O <=> Hydroxymethylbilane + 4 Ammonia (R00084, EC 2.5.1.61). Catalysed by hydroxymethylbilane synthase: hemC (HO273_08190).
Step 6: Hydroxymethylbilane <=> Uroporphyrinogen III. Hydroxymethylbilane <=> Uroporphyrinogen III + H2O (R03165, EC 4.2.1.75). Catalysed by uroporphyrinogen-III synthase: HO273_08195.
Step 7: Uroporphyrinogen III <=> Coproporphyrinogen III. Uroporphyrinogen III <=> Coproporphyrinogen III + 4 CO2 (R03197, EC 4.1.1.37). Catalysed by uroporphyrinogen decarboxylase: HO273_08540.
Step 8: Coproporphyrinogen III <=> Protoporphyrinogen IX. Coproporphyrinogen III + Oxygen <=> Protoporphyrinogen IX + 2 CO2 + 2 H2O (R03220, EC 1.3.3.3). Catalysed by coproporphyrinogen III oxidase: hemF (HO273_06550). Alternatively: Coproporphyrinogen III + 2 S-Adenosyl-L-methionine <=> Protoporphyrinogen IX + 2 CO2 + 2 L-Methionine + 2 5'-Deoxyadenosine (R06895, EC 1.3.98.3). Catalysed by oxygen-independent coproporphyrinogen III oxidase: hemN (HO273_12990).
Step 9: Protoporphyrinogen IX => Protoporphyrin. Protoporphyrinogen IX + 3 Acceptor <=> Protoporphyrin + 3 Reduced acceptor (R12605, EC 1.3.99.-). Catalysed by protoporphyrinogen IX oxidase: HO273_05360.
Step 10: Protoporphyrin <=> Heme. Protoporphyrin + Fe2+ <=> Heme + 2 H+ (R00310, EC 4.98.1.1). Catalysed by protoporphyrin/coproporphyrin ferrochelatase: HO273_00995.

Reaction sequence 3 (genes listed for only part of it)
Step 1: 5-Phospho-alpha-D-ribose 1-diphosphate <=> 1-(5-Phospho-D-ribosyl)-ATP. 1-(5-Phospho-D-ribosyl)-ATP + Diphosphate <=> ATP + 5-Phospho-alpha-D-ribose 1-diphosphate (R01071, EC 2.4.2.17). Catalysed by ATP phosphoribosyltransferase: HO273_07785; ATP phosphoribosyltransferase regulatory subunit: HO273_12520.
Step 2: 1-(5-Phospho-D-ribosyl)-ATP <=> Phosphoribosyl-AMP. 1-(5-Phospho-D-ribosyl)-ATP + H2O <=> Phosphoribosyl-AMP + Diphosphate (R04035, EC 3.6.1.31). Catalysed by phosphoribosyl-ATP pyrophosphohydrolase: HO273_07745.
Step 3: Phosphoribosyl-AMP <=> 5-(5-Phospho-D-ribosylaminoformimino)-1-(5-phosphoribosyl)-imidazole-4-carboxamide. Phosphoribosyl-AMP + H2O <=> 5-(5-Phospho-D-ribosylaminoformimino)-1-(5-phosphoribosyl)-imidazole-4-carboxamide (R04037, EC 3.5.4.19). Catalysed by phosphoribosyl-AMP cyclohydrolase: hisI (HO273_07750).
Step 4: 5-(5-Phospho-D-ribosylaminoformimino)-1-(5-phosphoribosyl)-imidazole-4-carboxamide <=> N-(5'-Phospho-D-1'-ribulosylformimino)-5-amino-1-(5''-phospho-D-ribosyl)-4-imidazolecarboxamide (R04640, EC 5.3.1.16). Catalysed by phosphoribosylformimino-5-aminoimidazole carboxamide ribotide isomerase: hisA (HO273_07760).
Step 5: N-(5'-Phospho-D-1'-ribulosylformimino)-5-amino-1-(5''-phospho-D-ribosyl)-4-imidazolecarboxamide <=> D-erythro-1-(Imidazol-4-yl)glycerol 3-phosphate. N-(5'-Phospho-D-1'-ribulosylformimino)-5-amino-1-(5''-phospho-D-ribosyl)-4-imidazolecarboxamide + L-Glutamine <=> D-erythro-1-(Imidazol-4-yl)glycerol 3-phosphate + 1-(5'-Phosphoribosyl)-5-amino-4-imidazolecarboxamide + L-Glutamate (R04558, EC 4.3.2.10). Catalysed by imidazole glycerol-phosphate synthase subunit HisF: hisF (HO273_07755); imidazole glycerol-phosphate synthase subunit HisH: hisH (HO273_07765).
Step 6: D-erythro-1-(Imidazol-4-yl)glycerol 3-phosphate <=> 3-(Imidazol-4-yl)-2-oxopropyl phosphate. D-erythro-1-(Imidazol-4-yl)glycerol 3-phosphate <=> 3-(Imidazol-4-yl)-2-oxopropyl phosphate + H2O (R03457, EC 4.2.1.19). Catalysed by imidazoleglycerol-phosphate dehydratase: hisB (HO273_07770).
Step 7: 3-(Imidazol-4-yl)-2-oxopropyl phosphate <=> L-Histidinol phosphate. L-Histidinol phosphate + 2-Oxoglutarate <=> 3-(Imidazol-4-yl)-2-oxopropyl phosphate + L-Glutamate (R03243, EC 2.6.1.9). Catalysed by histidinol-phosphate aminotransferase: HO273_02645, HO273_07775.
Step 8: L-Histidinol phosphate <=> L-Histidinol. Reaction R03013. No gene is listed for this step.
Step 9: L-Histidinol <=> L-Histidinal. L-Histidinol + NAD+ <=> L-Histidinal + NADH + H+ (R03012, EC 1.1.1.23). Catalysed by histidinol dehydrogenase: hisD (HO273_07780).
Step 10: L-Histidinal <=> L-Histidine. L-Histidinal + H2O + NAD+ <=> L-Histidine + NADH + H+ (R01163, EC 1.1.1.23). Catalysed by histidinol dehydrogenase: hisD.

Reaction sequence 4
Step 1: L-Glutamyl-tRNA(Glu) <=> (S)-4-Amino-5-oxopentanoate. Reaction R04109 (HO273_05720), as in step 2 of reaction sequence 2.
Step 2: (S)-4-Amino-5-oxopentanoate <=> 5-Aminolevulinate. Reaction R02272 (hemL), as in step 3 of reaction sequence 2.
Step 3: 5-Aminolevulinate <=> Porphobilinogen. Reaction R00036 (hemB), as in step 4 of reaction sequence 2.
Step 4: Porphobilinogen <=> Hydroxymethylbilane. Reaction R00084 (hemC), as in step 5 of reaction sequence 2.
Step 5: Hydroxymethylbilane <=> Uroporphyrinogen III. Reaction R03165 (HO273_08195), as in step 6 of reaction sequence 2.
Step 6: Uroporphyrinogen III <=> Precorrin 2. 2 S-Adenosyl-L-methionine + Uroporphyrinogen III <=> 2 S-Adenosyl-L-homocysteine + Precorrin 2 (R03194, EC 2.1.1.107). Catalysed by uroporphyrin-III C-methyltransferase / precorrin-2 dehydrogenase / sirohydrochlorin ferrochelatase: HO273_02705; uroporphyrin-III C-methyltransferase: HO273_08200.
Step 7: Precorrin 2 <=> Sirohydrochlorin. Precorrin 2 + NAD+ <=> Sirohydrochlorin + NADH + H+ (R03947, EC 1.3.1.76). Catalysed by uroporphyrin-III C-methyltransferase / precorrin-2 dehydrogenase / sirohydrochlorin ferrochelatase: HO273_02705.
Step 8: Sirohydrochlorin <=> Siroheme. Siroheme + 2 H+ <=> Fe2+ + Sirohydrochlorin (R02864, EC 4.99.1.4). Catalysed by uroporphyrin-III C-methyltransferase / precorrin-2 dehydrogenase / sirohydrochlorin ferrochelatase: HO273_02705.

Reaction sequence 5
Step 1: Phosphoenolpyruvate + D-Erythrose 4-phosphate <=> 2-Dehydro-3-deoxy-D-arabino-heptonate 7-phosphate. Phosphoenolpyruvate + D-Erythrose 4-phosphate + H2O <=> 2-Dehydro-3-deoxy-D-arabino-heptonate 7-phosphate + Orthophosphate (R01826, EC 2.5.1.54). Catalysed by 3-deoxy-7-phosphoheptulonate synthase: HO273_04600.
Step 2: 2-Dehydro-3-deoxy-D-arabino-heptonate 7-phosphate <=> 3-Dehydroquinate. 2-Dehydro-3-deoxy-D-arabino-heptonate 7-phosphate <=> 3-Dehydroquinate + Orthophosphate (R03083, EC 4.2.3.4). Catalysed by 3-dehydroquinate synthase: aroB (HO273_08520).
Step 3: 3-Dehydroquinate <=> 3-Dehydroshikimate. 3-Dehydroquinate <=> 3-Dehydroshikimate + H2O (R03084, EC 4.2.1.10). Catalysed by 3-dehydroquinate dehydratase II: aroQ (HO273_08220).
Step 4: 3-Dehydroshikimate <=> Shikimate. Shikimate + NADP+ <=> 3-Dehydroshikimate + NADPH + H+ (R02413, EC 1.1.1.25). Catalysed by shikimate dehydrogenase: aroE (HO273_08015).
Step 5: Shikimate <=> Shikimate 3-phosphate. ATP + Shikimate <=> ADP + Shikimate 3-phosphate (R02412, EC 2.7.1.71). Catalysed by shikimate kinase: HO273_08525.
Step 6: Shikimate 3-phosphate <=> 5-O-(1-Carboxyvinyl)-3-phosphoshikimate. Phosphoenolpyruvate + Shikimate 3-phosphate <=> Orthophosphate + 5-O-(1-Carboxyvinyl)-3-phosphoshikimate (R03460, EC 2.5.1.19). Catalysed by cyclohexadieny/prephenate dehydrogenase / 3-phosphoshikimate 1-carboxyvinyltransferase: aroA (HO273_02635).
Step 7: 5-O-(1-Carboxyvinyl)-3-phosphoshikimate <=> Chorismate. 5-O-(1-Carboxyvinyl)-3-phosphoshikimate <=> Chorismate + Orthophosphate (R01714, EC 4.2.3.5). Catalysed by chorismate synthase: aroC (HO273_13485).

Reaction sequence 6
Step 1: Chorismate <=> Anthranilate. Chorismate + Ammonia <=> Anthranilate + Pyruvate + H2O (R00985, EC 4.1.3.27). Catalysed by anthranilate synthase component I: HO273_05705; anthranilate synthase component II: HO273_11320. Alternatively: Chorismate + L-Glutamine <=> Anthranilate + Pyruvate + L-Glutamate (R00986, EC 4.1.3.27). Catalysed by anthranilate synthase component I: HO273_05705; anthranilate synthase component II: HO273_11320.
Step 2: Anthranilate <=> N-(5-Phospho-D-ribosyl)anthranilate. N-(5-Phospho-D-ribosyl)anthranilate + Diphosphate <=> Anthranilate + 5-Phospho-alpha-D-ribose 1-diphosphate (R01073, EC 2.4.2.18). Catalysed by anthranilate phosphoribosyltransferase: trpD (HO273_09190).
Step 3: N-(5-Phospho-D-ribosyl)anthranilate <=> 1-(2-Carboxyphenylamino)-1-deoxy-D-ribulose 5-phosphate (R03509, EC 5.3.1.24). Catalysed by phosphoribosylanthranilate isomerase: HO273_12425.
Step 4: 1-(2-Carboxyphenylamino)-1-deoxy-D-ribulose 5-phosphate <=> Indoleglycerol phosphate. 1-(2-Carboxyphenylamino)-1-deoxy-D-ribulose 5-phosphate <=> Indoleglycerol phosphate + CO2 + H2O (R03508, EC 4.1.1.48). Catalysed by indole-3-glycerol phosphate synthase: trpC (HO273_09195).
Step 5: Indoleglycerol phosphate <=> L-Tryptophan. L-Serine + Indoleglycerol phosphate <=> L-Tryptophan + D-Glyceraldehyde 3-phosphate + H2O (R02722, EC 4.2.1.20). Catalysed by tryptophan synthase alpha chain: trpA (HO273_12435); tryptophan synthase beta chain: trpB (HO273_12430).

Reaction sequence 7
Step 1: L-Aspartate <=> 4-Phospho-L-aspartate. ATP + L-Aspartate <=> ADP + 4-Phospho-L-aspartate (R00480, EC 2.7.2.4). Catalysed by aspartate kinase: HO273_04150.
Step 2: 4-Phospho-L-aspartate <=> L-Aspartate 4-semialdehyde. L-Aspartate 4-semialdehyde + Orthophosphate + NADP+ <=> 4-Phospho-L-aspartate + NADPH + H+ (R02291, EC 1.2.1.11). Catalysed by aspartate-semialdehyde dehydrogenase: asd (HO273_12415).
Step 3: L-Aspartate 4-semialdehyde <=> L-Homoserine. L-Homoserine + NAD+ <=> L-Aspartate 4-semialdehyde + NADH + H+ (R01773, EC 1.1.1.3). Catalysed by homoserine dehydrogenase: HO273_11440. Alternatively: L-Homoserine + NADP+ <=> L-Aspartate 4-semialdehyde + NADPH + H+ (R01775, EC 1.1.1.3). Catalysed by homoserine dehydrogenase: HO273_11440.
Step 4: L-Homoserine <=> O-Phospho-L-homoserine. ATP + L-Homoserine <=> ADP + O-Phospho-L-homoserine (R01771, EC 2.7.1.39). Catalysed by homoserine kinase type II: HO273_06590.
Step 5: O-Phospho-L-homoserine <=> L-Threonine. O-Phospho-L-homoserine + H2O <=> L-Threonine + Orthophosphate (R01466, EC 4.2.3.1). Catalysed by threonine synthase: HO273_11445.

Reaction sequence 8
Step 1: D-Glucose 1-phosphate <=> ADP-glucose. ATP + D-Glucose 1-phosphate <=> Diphosphate + ADP-glucose (R00948, EC 2.7.7.27). Catalysed by glucose-1-phosphate adenylyltransferase: glgC (HO273_02335), glgC (HO273_04320).
Step 2: ADP-glucose <=> Amylose. ADP-glucose + Amylose <=> ADP + Amylose (R02421, EC 2.4.1.21). Catalysed by starch synthase: glgA (HO273_02350).
Step 3: Amylose <=> Starch (R02110, EC 2.4.1.18). Catalysed by 1,4-alpha-glucan branching enzyme: glgB (HO273_02340), glgB (HO273_04475).
Step 4: Starch <=> Maltodextrin. Starch + n H2O <=> (n+1) Maltodextrin (R11261, EC 3.2.1.68). Catalysed by isoamylase: glgX (HO273_04460).
Step 5: Maltodextrin <=> 1-alpha-D-[(1->4)-alpha-D-Glucosyl](n-1)-alpha-D-glucopyranoside (R01824, EC 5.4.99.15). Catalysed by (1->4)-alpha-D-glucan 1-alpha-D-glucosylmutase: HO273_04450.
Step 6: 1-alpha-D-[(1->4)-alpha-D-Glucosyl](n-1)-alpha-D-glucopyranoside <=> alpha,alpha-Trehalose. 1-alpha-D-[(1->4)-alpha-D-Glucosyl](n-1)-alpha-D-glucopyranoside + H2O <=> alpha,alpha-Trehalose + Maltodextrin (R11256, EC 3.2.1.141). Catalysed by maltooligosyltrehalose trehalohydrolase: treZ (HO273_04455).

Reaction sequence 9
Step 1: 3-Methyl-2-oxobutanoic acid + Acetyl-CoA <=> alpha-Isopropylmalate. alpha-Isopropylmalate + CoA <=> Acetyl-CoA + 3-Methyl-2-oxobutanoic acid + H2O (R01213, EC 2.3.3.13). Catalysed by 2-isopropylmalate synthase: HO273_06405.
Step 2: alpha-Isopropylmalate <=> (2R,3S)-3-Isopropylmalate. alpha-Isopropylmalate <=> 2-Isopropylmaleate + H2O (R03968, EC 4.2.1.33). Catalysed by 3-isopropylmalate/(R)-2-methylmalate dehydratase large subunit: leuC (HO273_13495); 3-isopropylmalate/(R)-2-methylmalate dehydratase small subunit: leuD (HO273_13500). Then: (2R,3S)-3-Isopropylmalate <=> 2-Isopropylmaleate + H2O (R04001, EC 4.2.1.33). Catalysed by 3-isopropylmalate/(R)-2-methylmalate dehydratase large subunit: leuC; 3-isopropylmalate/(R)-2-methylmalate dehydratase small subunit: leuD.
Step 3: (2R,3S)-3-Isopropylmalate => 4-Methyl-2-oxopentanoate. (2R,3S)-3-Isopropylmalate + NAD+ <=> (2S)-2-Isopropyl-3-oxosuccinate + NADH + H+ (R04426, EC 1.1.1.85). Catalysed by 3-isopropylmalate dehydrogenase: leuB (HO273_12410). Then: 4-Methyl-2-oxopentanoate + CO2 <=> (2S)-2-Isopropyl-3-oxosuccinate (R01652). Non-enzymatic.

Reaction sequence 10
Step 1: D-Glucose 1-phosphate <=> dTDP-glucose. dTTP + D-Glucose 1-phosphate <=> Diphosphate + dTDP-glucose (R02328, EC 2.7.7.24). Catalysed by glucose-1-phosphate thymidylyltransferase: rfbA (HO273_01785).
Step 2: dTDP-glucose <=> dTDP-4-oxo-6-deoxy-D-glucose. dTDP-glucose <=> dTDP-4-oxo-6-deoxy-D-glucose + H2O (R06513, EC 4.2.1.46). Catalysed by dTDP-glucose 4,6-dehydratase: rfbB (HO273_01780).
Step 3: dTDP-4-oxo-6-deoxy-D-glucose <=> dTDP-4-dehydro-beta-L-rhamnose (R06514, EC 5.1.3.13). Catalysed by dTDP-4-dehydrorhamnose 3,5-epimerase: rfbC (HO273_07595), rfbC (HO273_10390).
Step 4: dTDP-4-dehydro-beta-L-rhamnose <=> dTDP-L-rhamnose. dTDP-L-rhamnose + NADP+ <=> dTDP-4-dehydro-beta-L-rhamnose + NADPH + H+ (R02777, EC 1.1.1.133). Catalysed by dTDP-4-dehydrorhamnose reductase: rfbD (HO273_10385).

Reaction sequence 11
Step 1: Chorismate <=> Prephenate (R01715, EC 5.4.99.5). Catalysed by chorismate mutase / prephenate dehydratase: pheA (HO273_02650).
Step 2: Prephenate <=> Phenylpyruvate. Prephenate <=> Phenylpyruvate + H2O + CO2 (R01373, EC 4.2.1.51). Catalysed by chorismate mutase / prephenate dehydratase: pheA.
Step 3: Phenylpyruvate <=> L-Phenylalanine. L-Phenylalanine + 2-Oxoglutarate <=> Phenylpyruvate + L-Glutamate (R00694, EC 2.6.1.57, 2.6.1.9). Catalysed by histidinol-phosphate aminotransferase: HO273_02645, HO273_07775; aromatic-amino-acid transaminase: HO273_01720.

Reaction sequence 12
Step 1: Chorismate <=> Prephenate. Reaction R01715 (pheA), as in step 1 of reaction sequence 11.
Step 2: Prephenate <=> L-Arogenate. Oxaloacetate + L-Arogenate <=> L-Aspartate + Prephenate (R01731, EC 2.6.1.57). Catalysed by aromatic-amino-acid transaminase: HO273_01720.
Step 3: L-Arogenate <=> L-Tyrosine. L-Arogenate + NAD+ <=> L-Tyrosine + CO2 + NADH + H+ (R00732, EC 1.3.1.43). Catalysed by cyclohexadieny/prephenate dehydrogenase / 3-phosphoshikimate 1-carboxyvinyltransferase: aroA.

Reaction sequence 13 (genes listed for only part of it)
Step 1: D-Ribulose 1,5-bisphosphate <=> 2-Phosphoglycolate + 3-Phospho-D-glycerate. D-Ribulose 1,5-bisphosphate + Oxygen <=> 3-Phospho-D-glycerate + 2-Phosphoglycolate (R03140, EC 4.1.1.39). Catalysed by ribulose-bisphosphate carboxylase large chain: HO273_09940; ribulose-bisphosphate carboxylase small chain: HO273_09945.
Step 2: 2-Phosphoglycolate <=> Glycolate. 2-Phosphoglycolate + H2O <=> Glycolate + Orthophosphate (R01334, EC 3.1.3.18). Catalysed by phosphoglycolate phosphatase: HO273_06385.
Step 3: Glycolate + Oxygen <=> Glyoxylate + Hydrogen peroxide (R00475, EC 1.1.3.15). Catalysed by glycolate dehydrogenase FAD-linked subunit: HO273_02740; glycolate dehydrogenase FAD-binding subunit: glcE (HO273_02735); glycolate dehydrogenase iron-sulfur subunit: glcF (HO273_02730).
Step 4: Hydrogen peroxide <=> Oxygen. 2 Hydrogen peroxide <=> Oxygen + 2 H2O (R00009, EC 1.11.1.6). Catalysed by catalase: HO273_12855.
Step 5: From the product of step 3: Glyoxylate + L-Glutamate <=> 2-Oxoglutarate + Glycine. Glycine + 2-Oxoglutarate <=> Glyoxylate + L-Glutamate (R00372, EC 2.6.1.44). Catalysed by alanine-glyoxylate transaminase / serine-glyoxylate transaminase / serine-pyruvate transaminase: HO273_03875, HO273_09310.
Alternative to step 5: Glyoxylate => Glycine. L-Alanine + Glyoxylate <=> Pyruvate + Glycine (R00369, EC 2.6.1.44). Catalysed by alanine-glyoxylate transaminase / serine-glyoxylate transaminase / serine-pyruvate transaminase: HO273_03875, HO273_09310.
Step 6: Glycine <=> L-Serine. 5,10-Methylenetetrahydrofolate + Glycine + H2O <=> Tetrahydrofolate + L-Serine (R00945, EC 2.1.2.1). Catalysed by glycine hydroxymethyltransferase: HO273_03870.
Step 7: L-Serine + Glyoxylate <=> Hydroxypyruvate + Glycine (R00588, EC 2.6.1.45). Catalysed by alanine-glyoxylate transaminase / serine-glyoxylate transaminase / serine-pyruvate transaminase: HO273_03875, HO273_09310.
Step 8: Hydroxypyruvate <=> D-Glycerate. D-Glycerate + NAD+ <=> Hydroxypyruvate + NADH + H+ (R01388, EC 1.1.1.29). Catalysed by glycerate dehydrogenase: HO273_03880.
Step 9: D-Glycerate <=> 3-Phospho-D-glycerate. Reaction R01514. No gene is listed for this step.
Step 10: From the product of step 7: Glycine <=> Ammonia. Glycine + Tetrahydrofolate + NAD+ <=> 5,10-Methylenetetrahydrofolate + Ammonia + CO2 + NADH + H+ (R01221, EC 1.4.1.27). Catalysed by dihydrolipoyl dehydrogenase: lpdA (HO273_02525), lpdA (HO273_11410), HO273_12020; glycine cleavage system H protein: gcvH (HO273_08240).

Reaction sequence 14 (genes listed for only part of it)
Step 1: GTP <=> 2,5-Diamino-6-(5-phospho-D-ribosylamino)pyrimidin-4(3H)-one. GTP + 4 H2O <=> Formate + 2,5-Diamino-6-(5-phospho-D-ribosylamino)pyrimidin-4(3H)-one + 2 Orthophosphate (R00425, EC 3.5.4.25). Catalysed by GTP cyclohydrolase II: ribA (HO273_04730); 3,4-dihydroxy 2-butanone 4-phosphate synthase / GTP cyclohydrolase II: HO273_06220.
Step 2: 2,5-Diamino-6-(5-phospho-D-ribosylamino)pyrimidin-4(3H)-one <=> 5-Amino-6-(5'-phosphoribosylamino)uracil. 2,5-Diamino-6-(5-phospho-D-ribosylamino)pyrimidin-4(3H)-one + H2O <=> 5-Amino-6-(5'-phosphoribosylamino)uracil + Ammonia (R03459, EC 3.5.4.26). Catalysed by diaminohydroxyphosphoribosylaminopyrimidine deaminase / 5-amino-6-(5-phosphoribosylamino)uracil reductase: ribD (HO273_06230).
Step 3: 5-Amino-6-(5'-phosphoribosylamino)uracil <=> 5-Amino-6-(5'-phospho-D-ribitylamino)uracil. 5-Amino-6-(5'-phospho-D-ribitylamino)uracil + NADP+ <=> 5-Amino-6-(5'-phosphoribosylamino)uracil + NADPH + H+ (R03458, EC 1.1.1.193). Catalysed by diaminohydroxyphosphoribosylaminopyrimidine deaminase / 5-amino-6-(5-phosphoribosylamino)uracil reductase: ribD.
Step 4: 5-Amino-6-(5'-phospho-D-ribitylamino)uracil <=> 5-Amino-6-(1-D-ribitylamino)uracil. Reaction R07280. No gene is listed for this step.
Step 5: New starting compound: D-Ribulose 5-phosphate <=> L-3,4-Dihydroxybutan-2-one 4-phosphate. D-Ribulose 5-phosphate <=> L-3,4-Dihydroxybutan-2-one 4-phosphate + Formate (R07281, EC 4.1.99.12). Catalysed by 3,4-dihydroxy 2-butanone 4-phosphate synthase / GTP cyclohydrolase II: HO273_06220.
Step 6: 5-Amino-6-(1-D-ribitylamino)uracil + L-3,4-Dihydroxybutan-2-one 4-phosphate <=> 6,7-Dimethyl-8-(D-ribityl)lumazine. 5-Amino-6-(1-D-ribitylamino)uracil + L-3,4-Dihydroxybutan-2-one 4-phosphate <=> 6,7-Dimethyl-8-(D-ribityl)lumazine + 2 H2O + Orthophosphate (R04457, EC 2.5.1.78). Catalysed by 6,7-dimethyl-8-ribityllumazine synthase: HO273_06215.
Step 7: 6,7-Dimethyl-8-(D-ribityl)lumazine <=> Riboflavin. 2 6,7-Dimethyl-8-(D-ribityl)lumazine <=> Riboflavin + 5-Amino-6-(1-D-ribitylamino)uracil (R00066, EC 2.5.1.9). Catalysed by riboflavin synthase: HO273_06225.
Step 8: Riboflavin <=> FMN. ATP + Riboflavin <=> ADP + FMN (R00549, EC 2.7.1.26). Catalysed by riboflavin kinase / FMN adenylyltransferase: HO273_10445.
Step 9: FMN <=> FAD. ATP + FMN <=> Diphosphate + FAD (R00161, EC 2.7.7.2). Catalysed by riboflavin kinase / FMN adenylyltransferase: HO273_10445.

Reaction sequence 15 (genes listed for only part of it)
Step 1: Chorismate <=> 4-Hydroxybenzoate. 4-Hydroxybenzoate + Pyruvate <=> Chorismate (R01302, EC 4.1.3.40). Catalysed by chorismate lyase: HO273_04745.
Step 2: 4-Hydroxybenzoate + all-trans-Polyprenyl diphosphate <=> 4-Hydroxy-3-polyprenylbenzoate. all-trans-Polyprenyl diphosphate + 4-Hydroxybenzoate <=> 4-Hydroxy-3-polyprenylbenzoate + Diphosphate (R05000, EC 2.5.1.39). Catalysed by 4-hydroxybenzoate polyprenyltransferase: ubiA (HO273_07970).
Step 3: 4-Hydroxy-3-polyprenylbenzoate <=> 2-Polyprenylphenol. Reaction R04985. No gene is listed for this step.
Step 4: 2-Polyprenylphenol <=> 2-Polyprenyl-6-hydroxyphenol. 2-Polyprenylphenol + NADPH + H+ + Oxygen <=> 2-Polyprenyl-6-hydroxyphenol + NADP+ + H2O (R08768, EC 1.14.13.240). Catalysed by 2-polyprenylphenol 6-hydroxylase: HO273_11365.
Step 5: 2-Polyprenyl-6-hydroxyphenol <=> 2-Polyprenyl-6-methoxyphenol. 2-Polyprenyl-6-hydroxyphenol + S-Adenosyl-L-methionine <=> 2-Polyprenyl-6-methoxyphenol + S-Adenosyl-L-homocysteine (R08769, EC 2.1.1.222). Catalysed by 2-polyprenyl-6-hydroxyphenyl methylase / 3-demethylubiquinone-9 3-methyltransferase: ubiG (HO273_02665).
Step 6: 2-Polyprenyl-6-methoxyphenol <=> 2-Methoxy-6-all-trans-polyprenyl-1,4-benzoquinol. 2-Polyprenyl-6-methoxyphenol + Oxygen <=> 2-Methoxy-6-all-trans-polyprenyl-1,4-benzoquinol + H2O (R12658, EC 1.14.13.-). Catalysed by 2-octaprenyl-6-methoxyphenol hydroxylase: HO273_11360.
Step 7: 2-Methoxy-6-all-trans-polyprenyl-1,4-benzoquinol <=> 5-Methoxy-2-methyl-3-(all-trans-polyprenyl)benzene-1,4-diol. S-Adenosyl-L-methionine + 2-Methoxy-6-all-trans-polyprenyl-1,4-benzoquinol <=> S-Adenosyl-L-homocysteine + 5-Methoxy-2-methyl-3-(all-trans-polyprenyl)benzene-1,4-diol (R09737, EC 2.1.1.201). Catalysed by demethylmenaquinone methyltransferase / 2-methoxy-6-polyprenyl-1,4-benzoquinol methylase: ubiE (HO273_05335).
Step 8: 5-Methoxy-2-methyl-3-(all-trans-polyprenyl)benzene-1,4-diol <=> 3-Demethylubiquinol. 5-Methoxy-2-methyl-3-(all-trans-polyprenyl)benzene-1,4-diol + Reduced acceptor + Oxygen <=> 3-Demethylubiquinol + Acceptor + H2O (R12067, EC 1.14.99.60). Catalysed by 3-demethoxyubiquinol 3-hydroxylase: coq7 (HO273_09235).
Step 9: 3-Demethylubiquinol <=> Ubiquinol. S-Adenosyl-L-methionine + 3-Demethylubiquinol <=> S-Adenosyl-L-homocysteine + Ubiquinol (R12657, EC 2.1.1.64). Catalysed by 2-polyprenyl-6-hydroxyphenyl methylase / 3-demethylubiquinone-9 3-methyltransferase: ubiG.

Reaction sequence 16 (genes listed for only part of it)
Step 1: D-Glyceraldehyde 3-phosphate + Pyruvate <=> 1-Deoxy-D-xylulose 5-phosphate. Pyruvate + D-Glyceraldehyde 3-phosphate <=> 1-Deoxy-D-xylulose 5-phosphate + CO2 (R05636, EC 2.2.1.7). Catalysed by 1-deoxy-D-xylulose-5-phosphate synthase: dxs (HO273_10540).
Step 2: 1-Deoxy-D-xylulose 5-phosphate <=> 2-C-Methyl-D-erythritol 4-phosphate. 2-C-Methyl-D-erythritol 4-phosphate + NADP+ <=> 1-Deoxy-D-xylulose 5-phosphate + NADPH + H+ (R05688, EC 1.1.1.267). Catalysed by 1-deoxy-D-xylulose-5-phosphate reductoisomerase: HO273_06850.
Step 3: 2-C-Methyl-D-erythritol 4-phosphate <=> 4-(Cytidine 5'-diphospho)-2-C-methyl-D-erythritol. 2-C-Methyl-D-erythritol 4-phosphate + CTP <=> 4-(Cytidine 5'-diphospho)-2-C-methyl-D-erythritol + Diphosphate (R05633, EC 2.7.7.60). Catalysed by 2-C-methyl-D-erythritol 4-phosphate cytidylyltransferase: HO273_04720.
Step 4: 4-(Cytidine 5'-diphospho)-2-C-methyl-D-erythritol <=> 2-Phospho-4-(cytidine 5'-diphospho)-2-C-methyl-D-erythritol. 4-(Cytidine 5'-diphospho)-2-C-methyl-D-erythritol + ATP <=> 2-Phospho-4-(cytidine 5'-diphospho)-2-C-methyl-D-erythritol + ADP (R05634, EC 2.7.1.148). Catalysed by 4-diphosphocytidyl-2-C-methyl-D-erythritol kinase: ispE (HO273_05530).
Step 5: 2-Phospho-4-(cytidine 5'-diphospho)-2-C-methyl-D-erythritol <=> 2-C-Methyl-D-erythritol 2,4-cyclodiphosphate. 2-Phospho-4-(cytidine 5'-diphospho)-2-C-methyl-D-erythritol <=> 2-C-Methyl-D-erythritol 2,4-cyclodiphosphate + CMP (R05637, EC 4.6.1.12). Catalysed by 2-C-methyl-D-erythritol 2,4-cyclodiphosphate synthase: HO273_04725.
Step 6: 2-C-Methyl-D-erythritol 2,4-cyclodiphosphate <=> 1-Hydroxy-2-methyl-2-butenyl 4-diphosphate. 2-C-Methyl-D-erythritol 2,4-cyclodiphosphate + 2 Reduced ferredoxin <=> 1-Hydroxy-2-methyl-2-butenyl 4-diphosphate + H2O + 2 Oxidized ferredoxin (R08689, EC 1.17.7.1). Catalysed by (E)-4-hydroxy-3-methylbut-2-enyl-diphosphate synthase: ispG (HO273_04565). Alternatively: 1-Hydroxy-2-methyl-2-butenyl 4-diphosphate + H2O + Oxidized flavodoxin <=> 2-C-Methyl-D-erythritol 2,4-cyclodiphosphate + Reduced flavodoxin (R10859, EC 1.17.7.3). Catalysed by (E)-4-hydroxy-3-methylbut-2-enyl-diphosphate synthase: ispG.
Step 7: 1-Hydroxy-2-methyl-2-butenyl 4-diphosphate <=> Isopentenyl diphosphate. 1-Hydroxy-2-methyl-2-butenyl 4-diphosphate + 2 Reduced ferredoxin + 2 H+ <=> Isopentenyl diphosphate + 2 Oxidized ferredoxin + H2O (R05884, EC 1.17.7.4). Catalysed by 4-hydroxy-3-methylbut-2-en-1-yl diphosphate reductase: ispH (HO273_10460).
Step 8: Isopentenyl diphosphate <=> Dimethylallyl diphosphate. Reaction R01123. No gene is listed for this step.

Reaction sequence 17 (genes listed for only part of it)
Step 1: L-Aspartate <=> 4-Phospho-L-aspartate. Reaction R00480 (HO273_04150), as in step 1 of reaction sequence 7.
Step 2: 4-Phospho-L-aspartate <=> L-Aspartate 4-semialdehyde. Reaction R02291 (asd), as in step 2 of reaction sequence 7.
Step 3: L-Aspartate 4-semialdehyde <=> (2S,4S)-4-Hydroxy-2,3,4,5-tetrahydrodipicolinate. L-Aspartate 4-semialdehyde + Pyruvate <=> (2S,4S)-4-Hydroxy-2,3,4,5-tetrahydrodipicolinate + H2O (R10147, EC 4.3.3.7). Catalysed by 4-hydroxy-tetrahydrodipicolinate synthase: HO273_10380.
Step 4: (2S,4S)-4-Hydroxy-2,3,4,5-tetrahydrodipicolinate <=> 2,3,4,5-Tetrahydrodipicolinate. 2,3,4,5-Tetrahydrodipicolinate + NAD+ + H2O <=> (2S,4S)-4-Hydroxy-2,3,4,5-tetrahydrodipicolinate + NADH + H+ (R04198, EC 1.17.1.8). Catalysed by 4-hydroxy-tetrahydrodipicolinate reductase: dapB (HO273_09350). Alternatively: 2,3,4,5-Tetrahydrodipicolinate + NADP+ + H2O <=> (2S,4S)-4-Hydroxy-2,3,4,5-tetrahydrodipicolinate + NADPH + H+ (R04199, EC 1.17.1.8). Catalysed by 4-hydroxy-tetrahydrodipicolinate reductase: dapB.
Step 5: 2,3,4,5-Tetrahydrodipicolinate <=> LL-2,6-Diaminoheptanedioate. Reaction R07613. No gene is listed for this step.
Step 6: LL-2,6-Diaminoheptanedioate <=> meso-2,6-Diaminoheptanedioate (R02735, EC 5.1.1.7). Catalysed by diaminopimelate epimerase: dapF (HO273_09270).
Step 7: meso-2,6-Diaminoheptanedioate <=> L-Lysine. meso-2,6-Diaminoheptanedioate <=> L-Lysine + CO2 (R00451, EC 4.1.1.20). Catalysed by diaminopimelate decarboxylase: HO273_04280, lysA (HO273_08005).

Reaction sequence 18 (genes listed for only part of it)
Step 1: Acetyl-CoA + Oxaloacetate <=> Citrate. Citrate + CoA <=> Acetyl-CoA + H2O + Oxaloacetate (R00351, EC 2.3.3.1). Catalysed by citrate synthase: gltA (HO273_02540).
Step 2: Citrate <=> cis-Aconitate. Citrate <=> cis-Aconitate + H2O (R01325, EC 4.2.1.3). Catalysed by aconitate hydratase: acnA (HO273_02570).
Step 3: cis-Aconitate <=> Isocitrate. Isocitrate <=> cis-Aconitate + H2O (R01900, EC 4.2.1.3). Catalysed by aconitate hydratase: acnA.
Step 4: Isocitrate <=> Glyoxylate. Reaction R00479. No gene is listed for this step.
Step 5: Acetyl-CoA + Glyoxylate => (S)-Malate. Reaction R00472 or R00473 then R10612. No gene is listed for this step.
Step 6: (S)-Malate <=> Oxaloacetate. (S)-Malate + NAD+ <=> Oxaloacetate + NADH + H+ (R00342, EC 1.1.1.37). Catalysed by malate dehydrogenase: HO273_02575.

Reaction sequence 19 (genes listed for only part of it)
Step 1: L-Valine <=> 3-Methyl-2-oxobutanoic acid. Reaction R01214 (HO273_04620), as in step 5 of reaction sequence 1.
Step 2: 3-Methyl-2-oxobutanoic acid <=> 2-Dehydropantoate. 5,10-Methylenetetrahydrofolate + 3-Methyl-2-oxobutanoic acid + H2O <=> Tetrahydrofolate + 2-Dehydropantoate (R01226, EC 2.1.2.11). Catalysed by 3-methyl-2-oxobutanoate hydroxymethyltransferase: panB (HO273_01870).
Step 3: 2-Dehydropantoate <=> (R)-Pantoate. Reaction R02472. No gene is listed for this step.
Step 4: New starting compound: L-Aspartate <=> beta-Alanine. L-Aspartate <=> beta-Alanine + CO2 (R00489, EC 4.1.1.11). Catalysed by aspartate 1-decarboxylase: HO273_01810.
Step 5: (R)-Pantoate + beta-Alanine <=> Pantothenate. ATP + (R)-Pantoate + beta-Alanine <=> AMP + Diphosphate + Pantothenate (R02473, EC 6.3.2.1). Catalysed by pantoate--beta-alanine ligase: HO273_03445.

Reaction sequence 20 (genes listed for only part of it)
Step 1: Ammonia <=> L-Glutamine. Reaction R00253. No gene is listed for this step.
Step 2: L-Glutamine <=> Carbamoyl phosphate. 2 ATP + L-Glutamine + HCO3- + H2O <=> 2 ADP + Orthophosphate + L-Glutamate + Carbamoyl phosphate (R00575, EC 6.3.5.5). Catalysed by carbamoyl-phosphate synthase large subunit: carB (HO273_09360); carbamoyl-phosphate synthase small subunit: carA (HO273_09355).
Step 3: Carbamoyl phosphate <=> L-Citrulline. Carbamoyl phosphate + L-Ornithine <=> Orthophosphate + L-Citrulline (R01398, EC 2.1.3.3). Catalysed by ornithine carbamoyltransferase: argF (HO273_10480).
Step 4: L-Citrulline <=> N-(L-Arginino)succinate. ATP + L-Citrulline + L-Aspartate <=> AMP + Diphosphate + N-(L-Arginino)succinate (R01954, EC 6.3.4.5). Catalysed by argininosuccinate synthase: HO273_10485.
Step 5: N-(L-Arginino)succinate <=> L-Arginine. N-(L-Arginino)succinate <=> Fumarate + L-Arginine (R01086, EC 4.3.2.1). Catalysed by argininosuccinate lyase: argH (HO273_07995).
Step 6: L-Arginine <=> CO2 + Ammonia. Reaction R13308. No gene is listed for this step.

Reaction sequence 21
Step 1: Dimethylallyl diphosphate + Isopentenyl diphosphate <=> Geranyl diphosphate. Dimethylallyl diphosphate + Isopentenyl diphosphate <=> Diphosphate + Geranyl diphosphate (R01658, EC 2.5.1.1). Catalysed by farnesyl diphosphate synthase: HO273_10545.
Step 2: Geranyl diphosphate + Isopentenyl diphosphate <=> trans,trans-Farnesyl diphosphate. Geranyl diphosphate + Isopentenyl diphosphate <=> Diphosphate + trans,trans-Farnesyl diphosphate (R02003, EC 2.5.1.10). Catalysed by farnesyl diphosphate synthase: HO273_10545.

Name of this pathway: Biosynthesis of secondary metabolites - Ferrovum myxofaciens
KEGG pathway fmy01110
Class: Pathway map
